sitosterol degradation to androstenedione in an organism or community that the file does not name
Subsystem of Fischerella-sp-NIES-3754 (paromita98/RECONSTRUCTION-OF-GENOME-SCALE-METABOLIC-MODEL), a genome-scale metabolic model of an organism or community that the file does not name. It holds 41 reactions.

reaction | equation | compartment | EC | gene rule | PMID
Succinyl-CoA:acetyl-CoA C-acyltransferase | CoA + 3-Oxoadipyl-CoA => Acetyl-CoA + Succinyl-CoA | cytosol | 2.3.1.9, 2.3.1.16 | - | -
acetyl-CoA:propanoyl-CoA 2-C-acetyltransferase | Acetyl-CoA + Propionyl-CoA <=> CoA + 2-Methylacetoacetyl-CoA | cytosol | 2.3.1.9, 2.3.1.16 | - | -
butanoyl-CoA:acetyl-CoA C-butanoyltransferase | Acetyl-CoA + Butyryl-CoA <=> CoA + 3-Oxohexanoyl-CoA | cytosol | 2.3.1.9, 2.3.1.16 | - | -
Octanoyl-CoA:acetyl-CoA C-acyltransferase | Acetyl-CoA + Octanoyl-CoA <=> CoA + 3-Oxodecanoyl-CoA | cytosol | 2.3.1.9, 2.3.1.16 | - | -
myristoyl-CoA:acetylCoA C-myristoyltransferase | Acetyl-CoA + Myristoyl-CoA <=> CoA + 3-Oxopalmitoyl-CoA | cytosol | 2.3.1.9, 2.3.1.16 | - | -
Decanoyl-CoA:acetyl-CoA C-acyltransferase | Acetyl-CoA + Decanoyl-CoA <=> CoA + 3-Oxododecanoyl-CoA | cytosol | 2.3.1.9, 2.3.1.16 | - | -
Hexanoyl-CoA:acetyl-CoA C-acyltransferase | Acetyl-CoA + Hexanoyl-CoA <=> CoA + 3-Oxooctanoyl-CoA | cytosol | 2.3.1.9, 2.3.1.16 | - | -
rxn03796 | CoA + Benzoyl acetyl-CoA <=> H+ + Acetyl-CoA + Benzoyl-CoA | cytosol | 2.3.1.9, 2.3.1.16 | - | -
Acyl-CoA:acetyl-CoA C-acyltransferase | Acetyl-CoA + Acyl-CoA <=> CoA + 3-Oxoacyl-CoA | cytosol | 2.3.1.9, 2.3.1.16 | - | -
Lauroyl-CoA:acetyl-CoA C-acyltransferase | Acetyl-CoA + Lauroyl-CoA <=> CoA + 3-Oxotetradecanoyl-CoA | cytosol | 2.3.1.9, 2.3.1.16 | - | -
rxn07681 | Acetyl-CoA + OPC6-CoA <=> CoA + 3-Oxo-OPC8-CoA | cytosol | 2.3.1.9, 2.3.1.16 | - | -
rxn07685 | Acetyl-CoA + OPC4-CoA <=> CoA + 3-Oxo-OPC6-CoA | cytosol | 2.3.1.9, 2.3.1.16 | - | -
rxn07689 | Acetyl-CoA + (+)-7-Isojasmonic acid CoA <=> CoA + 3-Oxo-OPC4-CoA | cytosol | 2.3.1.9, 2.3.1.16 | - | -
rxn07727 | Acetyl-CoA + (4Z,7Z,10Z,13Z,16Z,19Z)-Docosahexaenoyl-CoA <=> CoA + (6Z,9Z,12Z,15Z,18Z,21Z)-3-Oxotetracosahexa-6,9,12,15,18,21-enoyl-CoA | cytosol | 2.3.1.9, 2.3.1.16 | - | -
rxn07743 | Acetyl-CoA + (4Z,7Z,10Z,13Z,16Z)-Docosapentaenoyl-CoA <=> CoA + (6Z,9Z,12Z,15Z,18Z)-3-Oxotetracosapenta-6,9,12,15,18-enoyl-CoA | cytosol | 2.3.1.9, 2.3.1.16 | - | -
7-methyl-3-oxo-6-octenoyl-CoA:acetyl-CoA C-acyltransferase | CoA + 7-Methyl-3-oxo-6-octenoyl-CoA <=> Acetyl-CoA + 5-Methylhex-4-enoyl-CoA | cytosol | 2.3.1.9, 2.3.1.16 | - | -
3-methylcrotonyl-CoA:acetyl-CoA C-acyltransferase | CoA + 5-Methyl-3-oxo-4-hexenoyl-CoA <=> H+ + Acetyl-CoA + Dimethylacryloyl-CoA | cytosol | 2.3.1.9, 2.3.1.16 | - | -
3beta-Hydroxyandrost-5-en-17-one:NAD+ 3-oxidoreductase/delta5-delta-4 isomerase | NAD + DHA <=> H+ + NADH + Androstenedione | cytosol | 1.1.1.145 | - | -
3beta-Hydroxyandrost-5-en-17-one:NADP+ 3-oxidoreductase | NADP + DHA <=> H+ + NADPH + Androstenedione | cytosol | 1.1.1.145 | - | -
Pregnenolone:NAD+ 3-oxidoreductase | NAD + Pregnenolone <=> H+ + NADH + Progesterone | cytosol | 1.1.1.145 | - | -
Pregnenolone:NADP+ 3-oxidoreductase | NADP + Pregnenolone <=> H+ + NADPH + Progesterone | cytosol | 1.1.1.145 | - | -
Testosterone delta5-delat4-isomerase | H+ + NADH + Testosterone <=> NAD + Androstenediol | cytosol | 1.1.1.145 | - | -
Testosterone delta5-delat4-isomerase | H+ + NADPH + Testosterone <=> NADP + Androstenediol | cytosol | 1.1.1.145 | - | -
Cortisol delta5-delat4-isomerase | H+ + NADH + Cortisol <=> NAD + 11beta,17alpha,21-Trihydroxypregnenolone | cytosol | 1.1.1.145 | - | -
Cortisol delta5-delat4-isomerase | H+ + NADPH + Cortisol <=> NADP + 11beta,17alpha,21-Trihydroxypregnenolone | cytosol | 1.1.1.145 | - | -
3beta-Hydroxy-delta5-steroid:NAD+ 3-oxidoreductase | NAD + 3beta-Hydroxy-delta5-steroid <=> H+ + NADH + 3-Oxo-delta5-steroid | cytosol | 1.1.1.145 | - | -
3-Oxo-delta5-steroid delta5-delat4-isomerase | 3-Oxo-delta5-steroid <=> 3-Oxo-delta4-steroid | cytosol | 5.3.3.1 | - | -
17alpha-Hydroxypregnenolone:NAD+ 3-oxidoreductase | NAD + 17alpha-Hydroxypregnenolone <=> H+ + NADH + 17alpha-Hydroxyprogesterone | cytosol | 1.1.1.145 | - | -
17alpha-Hydroxypregnenolone:NADP+ 3-oxidoreductase | NADP + 17alpha-Hydroxypregnenolone <=> H+ + NADPH + 17alpha-Hydroxyprogesterone | cytosol | 1.1.1.145 | - | -
21-Hydroxypregnenolone:NAD+ 3-oxidoreductase | NAD + 21-Hydroxypregnenolone <=> H+ + NADH + DOC | cytosol | 1.1.1.145 | - | -
21-Hydroxypregnenolone:NADP+ 3-oxidoreductase | NADP + 21-Hydroxypregnenolone <=> H+ + NADPH + DOC | cytosol | 1.1.1.145 | - | -
16alpha-Hydroxyandrost-4-ene-3,17-dione delta5-delat4-isomerase | H+ + NADH + 4-Androsten-16alpha-ol-3,17-dione <=> NAD + 16alpha-Hydroxydehydroepiandrosterone | cytosol | 1.1.1.145 | - | -
16alpha-Hydroxyandrost-4-ene-3,17-dione delta5-delat4-isomerase | H+ + NADPH + 4-Androsten-16alpha-ol-3,17-dione <=> NADP + 16alpha-Hydroxydehydroepiandrosterone | cytosol | 1.1.1.145 | - | -
11-Deoxycortisol delta5-delat4-isomerase | H+ + NADH + Cortodoxone <=> NAD + 17alpha,21-Dihydroxypregnenolone | cytosol | 1.1.1.145 | - | -
11-Deoxycortisol delta5-delat4-isomerase | H+ + NADPH + Cortodoxone <=> NADP + 17alpha,21-Dihydroxypregnenolone | cytosol | 1.1.1.145 | - | -
Delta5-3-ketosteroid isomerase | Campesterol <=> Campest-4-en-3beta-ol | cytosol | 5.3.3.1 | - | -
3-ketoacyl-CoA thiolase | CoA + 3-Oxostearoyl-CoA => H+ + Acetyl-CoA + Palmitoyl-CoA | cytosol | 2.3.1.9, 2.3.1.16 | - | -
3alpha,7alpha,12alpha-trihydroxy-5beta-cholanoyl-CoA:propanoyl-CoA C-acyltransferase | Propionyl-CoA + Choloyl-CoA <=> CoA + 3alpha,7alpha,12alpha-Trihydroxy-5beta-24-oxocholestanoyl-CoA | cytosol | 2.3.1.176, 2.3.1.154 | - | -
acetyl-CoA C-acyltransferase, putative / 3-ketoacyl-CoA thiolase, putative | CoA + 3alpha,7alpha-Dihydroxy-5beta-24-oxocholestanoyl-CoA => Propionyl-CoA + Chenodeoxyglycocholoyl-CoA | cytosol | 2.3.1.9, 2.3.1.16 | - | -
4,8,12-Trimethyltridecanoyl-CoA:propanoyl-CoA C2-4,8,12-trimethyltridecanoyltransferase | Propionyl-CoA + 4,8,12-Trimethyltridecanoyl-CoA <=> CoA + 3-Oxopristanoyl-CoA | cytosol | 2.3.1.176, 2.3.1.154 | - | -
Propanoyl-CoA:acetyl-CoA C-acyltransferase | Propionyl-CoA + Chenodeoxycholoyl-CoA <=> CoA + 3alpha,7alpha-Dihydroxy-5beta-24-oxocholestanoyl-CoA | cytosol | 2.3.1.176, 2.3.1.154 | - | -